One subsystem of Path2Models BMID000000140227, a genome-scale metabolic model of Burkholderia mallei (strain NCTC 10247): 4 reactions and 13 genes.
The model assigns no subsystems; reactions are grouped by the KEGG pathway of their KEGG reaction, so a group may be only a fragment of its pathway. Arrows are two-way because the pipeline did not curate directions.

reaction | equation | compartment | EC | gene rule | PMID
(R)-3-Hydroxybutanoate:NAD+ oxidoreductase | (R)-3-hydroxybutanoate + NAD(+) <-> H(+) + NADH(2-) + acetoacetate | intracellular | 1.1.1.30 | BMA10247_A0021 or BMA10247_A0918 or MetaCyc_GH97_5006_MONOMER or MetaCyc_GH97_3558_MONOMER or MetaCyc_GH97_4450_MONOMER | -
Acetoacetate carboxy-lyase (acetone-forming) | H(+) + acetoacetate <-> CO(2) + acetone | intracellular | 4.1.1.4 | BMA10247_A0022 | -
succinyl-CoA:acetoacetate CoA-transferase | acetoacetate + succinyl-CoA(5-) <-> acetoacetyl-CoA(4-) + succinate(2-) | intracellular | 2.8.3.5 | BMA10247_0951 or BMA10247_0952 | -
Acetyl-CoA:acetyl-CoA C-acetyltransferase | CoA + acetoacetyl-CoA(4-) <-> 2 acetyl-CoA(4-) | intracellular | 2.3.1.16, 2.3.1.9 | BMA10247_1076 or BMA10247_1081 or BMA10247_1199 or BMA10247_2277 or BMA10247_2729 | -

Subsystem: Synthesis and degradation of ketone bodies